One subsystem of tarmod2 (hongzhonglu/AlphaGEM), a genome-scale metabolic model of Saccharomyces cerevisiae S288C: 12 reactions and 4 genes.

reaction | equation | compartment | EC | gene rule | PMID
Methionine aminopeptidase 2 (MAP 2) (MetAP 2) (EC 3.4.11.18) (Peptidase M) | H2O + Met-Ala <-> L-methionine + L-alanine | vacuole | 3.4.11.18 | Q59LF9 or A0A1D8PMP9 | -
Vacuolar aminopeptidase 1 (EC 3.4.11.22) (Aminopeptidase yscI) (Leucine aminopeptidase IV) (LAPIV) (Lysosomal aminopeptidase III) (Polypeptidase) (Vacuolar aminopeptidase I) | H2O + Ala-Gly <-> L-alanine + L-glycine | vacuole | 3.4.11.22 | A0A1D8PNQ9 or A0A1D8PJE0 | -
Vacuolar aminopeptidase 1 (EC 3.4.11.22) (Aminopeptidase yscI) (Leucine aminopeptidase IV) (LAPIV) (Lysosomal aminopeptidase III) (Polypeptidase) (Vacuolar aminopeptidase I) | H2O + Ala-Leu <-> L-leucine + L-alanine | vacuole | 3.4.11.22 | A0A1D8PNQ9 or A0A1D8PJE0 | -
dipeptidase | H2O + Gly-Met -> L-methionine + L-glycine | vacuole | 3.4.13.18 | - | -
dipeptidase | H2O + Ala-Asp -> L-aspartate + L-alanine | vacuole | 3.4.13.18 | - | -
L-alanyl-gamma-L-glutamate peptidase | H2O + Ala-Glu -> L-glutamate + L-alanine | vacuole | 3.4.13.18 | - | -
cytosol nonspecific dipeptidase | H2O + Ala-Gln -> L-glutamine + L-alanine | vacuole | 3.4.13.18 | - | -
Cytosol non-specific dipeptidase | H2O + Ala-His -> L-histidine + L-alanine | vacuole | 3.4.13.18 | - | -
Cytosol non-specific dipeptidase | H2O + Ala-Thr -> L-alanine + L-threonine | vacuole | 3.4.13.18 | - | -
Cytosol non-specific dipeptidase | H2O + Gly-Asn -> L-asparagine + L-glycine | vacuole | 3.4.13.18 | - | -
Cytosol non-specific dipeptidase | H2O + Gly-Gln -> L-glutamine + L-glycine | vacuole | 3.4.13.18 | - | -
cytosol nonspecific dipeptidase | H2O + Gly-Glu -> L-glutamate + L-glycine | vacuole | 3.4.13.18 | - | -

Subsystem: Dipeptidases